De Novo Triacylglycerol Biosynthesis TG(22:0/18:1(11Z)/18:2(9Z,12Z)) (SMP0019686, PW020561)

Organism: Homo sapiens
Category: Metabolic

Description:
A triglyceride (TG, triacylglycerol, TAG, or triacylglyceride) is an ester derived from glycerol and three fatty acids. Triglycerides are the main constituents of body fat in humans and other animals, as well as vegetable fat. They are also present in the blood to enable the bidirectional transference of adipose fat and blood glucose from the liver, and are a major component of human skin oils. (Wikipedia) De novo biosynthesis of triglycerides is also known as the phosphatidic acid pathway, and it is mainly associated with the liver and adipose tissue. All membrane-localized enzymes are coloured dark green in the image. First, dihydroxyacetone phosphate (or glycerone phosphate) from glycolysis is used by the cytosolic enzyme glycerol-3-phosphate dehydrogenase [NAD(+)] to synthesize sn-glycerol 3-phosphate. Second, the mitochondrial outer membrane enzyme glycerol-3-phosphate acyltransferase esterifies an acyl-group to the sn-1 position of sn-glycerol 3-phosphate to form 1-acyl-sn-glycerol 3-phosphate (lysophosphatidic acid or LPA). The next three steps are localized to the endoplasmic reticulum membrane. The enzyme 1-acyl-sn-glycerol-3-phosphate acyltransferase converts LPA into phosphatidic acid (1,2-diacyl-sn-glycerol 3-phosphate) by esterifying an acyl-group to the sn-2 position of the glycerol backbone. Next, magnesium-dependent phosphatidate phosphatase catalyzes the conversion of phosphatidic acid into diacylglycerol. Last, the enzyme diacylglycerol O-acyltransferase synthesizes triacylglycerol from diacylglycerol and a fatty acyl-CoA.

Proteins:
Glycerol-3-phosphate acyltransferase 1, mitochondrial (GPAM, Q9HCL2); Glycerol-3-phosphate dehydrogenase [NAD(+)], cytoplasmic (GPD1, P21695); 1-acyl-sn-glycerol-3-phosphate acyltransferase alpha (AGPAT1, Q99943); Diacylglycerol O-acyltransferase 1 (DGAT1, O75907); Phosphatidate phosphatase LPIN1 (LPIN1, Q14693)

Metabolites:
Coenzyme A; DG(22:0/18:1(11Z)/0:0); Dihydroxyacetone phosphate; Docosanoyl-CoA; Glycerol 3-phosphate; Hydrogen Ion; LPA(22:0/0:0); Linoleoyl-CoA; NAD; NADH; PA(22:0/18:1(11Z)); Phosphate; TG(22:0/18:1(11Z)/18:2(9Z,12Z)); Water; cis-Vaccenoyl-CoA

Reactions and transport:
1. NADH + Dihydroxyacetone phosphate + Hydrogen Ion => NAD + Glycerol 3-phosphate; catalyst: Glycerol-3-phosphate dehydrogenase [NAD(+)], cytoplasmic (GPD1)
2. Docosanoyl-CoA + Glycerol 3-phosphate => Coenzyme A + LPA(22:0/0:0); catalyst: Glycerol-3-phosphate acyltransferase 1, mitochondrial (GPAM)
3. LPA(22:0/0:0) + cis-Vaccenoyl-CoA => Coenzyme A + PA(22:0/18:1(11Z)); catalyst: 1-acyl-sn-glycerol-3-phosphate acyltransferase alpha (AGPAT1)
4. Water + PA(22:0/18:1(11Z)) => DG(22:0/18:1(11Z)/0:0) + Phosphate; catalyst: Phosphatidate phosphatase LPIN1 (LPIN1)
5. Linoleoyl-CoA + DG(22:0/18:1(11Z)/0:0) => Coenzyme A + TG(22:0/18:1(11Z)/18:2(9Z,12Z)); catalyst: Diacylglycerol O-acyltransferase 1 (DGAT1)

Linked pathways:
Glycolysis via Dihydroxyacetone phosphate

References:
PMID 18238778, PMID 21873652, PMID 16214399, PMID 8944226, PMID 24549054, PMID 7772607, PMID 14702039, PMID 17974005